# Biosynthesis of nucleotide sugars - Mucilaginibacter saanensis
KEGG pathway msae01250
Organism: Mucilaginibacter saanensis (Prokaryotes > Bacteria > Bacteroidota > Mucilaginibacter)
Projected from a reference pathway through KEGG orthologs, so not all of it need apply to this organism.
Only part of this genome's gene assignments is listed here.
Class: Pathway map

Reactions:
- D-Fructose 6-phosphate => D-Glucosamine 6-phosphate. L-Glutamine + D-Fructose 6-phosphate <=> L-Glutamate + D-Glucosamine 6-phosphate (R00768, EC 2.6.1.16). Catalysed by glutamine---fructose-6-phosphate transaminase (isomerizing): glmS (HDF21_05125), glmS (HDF21_06355).
- UDP-N-acetyl-alpha-D-glucosamine => UDP-N-acetyl-3-(1-carboxyvinyl)-D-glucosamine. Phosphoenolpyruvate + UDP-N-acetyl-alpha-D-glucosamine <=> UDP-N-acetyl-3-(1-carboxyvinyl)-D-glucosamine + Orthophosphate (R00660, EC 2.5.1.7). Catalysed by UDP-N-acetylglucosamine 1-carboxyvinyltransferase: murA (HDF21_18000).
- GDP-mannose => GDP-4-dehydro-6-deoxy-D-mannose. GDP-mannose <=> GDP-4-dehydro-6-deoxy-D-mannose + H2O (R00888, EC 4.2.1.47). Catalysed by GDPmannose 4,6-dehydratase: gmd (HDF21_12740).
